One subsystem of 1156433.12 (emmamglass/ProbioticsAndWomensHealth), a genome-scale metabolic model of Streptococcus ilei: 9 reactions and 16 genes.
The model file names no subsystems; reactions are grouped by the subsystem or pathway that their identifiers have in BiGG, VMH, KEGG or MetaCyc, so a group may be only a fragment of its pathway.
Identifiers like phx:KGNDJEFE_00345 are KEGG genes, often of other species, which seem to stand in for this genome's matching genes.

1. Glyoxalase Ii, EC 3.1.2.6
   (R)-S-Lactoylglutathione + H2O <=> D-Lactate + GSH + H+  (cytosol)
   Genes: phx:KGNDJEFE_00345 or ski:D7D50_06460 or cbn:CbC4_1067 or clac:EG342_01190 or mbj:KQ51_01115 or erm:EYR00_07515

2. (R)-S-Lactoylglutathione methylglyoxal-lyase (isomerizing), EC 4.4.1.5
   (R)-S-Lactoylglutathione <=> 2-Oxopropanal + GSH  (cytosol)
   Genes: sig:N596_01440 or ppsc:EHS13_01930 or mdi:METDI5288 or pcv:BCS7_06330

3. Malate Dehydrogenase (Oxaloacetate-Decarboxylating) (Nadp+), EC 1.1.1.40
   NADP + L-Malate <=> NADPH + CO2 + Pyruvate  (cytosol)

4. Pyruvate:oxygen 2-oxidoreductase (phosphorylating), EC 1.2.3.3
   O2 + Phosphate + Pyruvate + H+ => Acetylphosphate + H2O2 + CO2  (cytosol)
   Genes: ski:D7D50_04960

5. Acylphosphatase, EC 3.6.1.7
   H2O + Acetylphosphate => Phosphate + Acetate + H+  (cytosol)
   Genes: sig:N596_05020

6. NTP:pyruvate O2-phosphotransferase, EC 2.7.1.40
   NTP + Pyruvate <=> NDP + Phosphoenolpyruvate + H+  (cytosol)
   Genes: sig:N596_01315

7. Phosphoenolpyruvate Carboxylase, EC 4.1.1.31
   H2O + CO2 + Phosphoenolpyruvate <=> Oxaloacetate + Phosphate + H+  (cytosol)
   Genes: sig:N596_04285

8. ATP:pyruvate, water phosphotransferase, EC 2.7.9.2
   H2O + ATP + Pyruvate => Phosphate + AMP + Phosphoenolpyruvate + 3 H+  (cytosol)
   Genes: htu:Htur_4402

9. Pyruvate Formate Lyase, EC 2.3.1.54
   CoA + Pyruvate <=> Acetyl-CoA + Formate  (cytosol)
   Genes: ski:D7D50_04495

Genes: ski:D7D50_04960, phx:KGNDJEFE_00345, ski:D7D50_06460, cbn:CbC4_1067, clac:EG342_01190, mbj:KQ51_01115, erm:EYR00_07515, sig:N596_01315, sig:N596_01440, ppsc:EHS13_01930, mdi:METDI5288, pcv:BCS7_06330, sig:N596_05020, sig:N596_04285, htu:Htur_4402, ski:D7D50_04495

Subsystem: Pyruvate metabolism